Nucleotide Metabolism in an organism or community that the file does not name
Subsystem of SRR9205920.asm1 (Gibbons-Lab/2021_microbiome_course_data), a genome-scale metabolic model of an organism or community that the file does not name. It holds 46 reactions and 18 genes.
The model file names no subsystems; reactions are grouped by the subsystem or pathway that their identifiers have in BiGG, VMH, KEGG or MetaCyc, so a group may be only a fragment of its pathway.

1. Adenylate kinase (Inorganic triphosphate) (ADK2), EC 2.7.4.3
   AMP + Inorganic triphosphate <-> ADP + Diphosphate  (cytosol)
   Genes: k141_103_88

2. Adenylate kinase (Inorganic triphosphate) (ADK2_1)
   AMP + Inorganic triphosphate <-> ADP + Diphosphate  (cytosol)
   Genes: k141_103_88

3. NCAIR synthetase and NCAIR mutase (AIRC4)
   5-amino-1-(5-phospho-D-ribosyl)imidazole + ATP + Bicarbonate -> 5-amino-1-(5-phospho-D-ribosyl)imidazole-4-carboxylate + ADP + H+ + Phosphate  (cytosol)
   Genes: k141_92_199

4. Aspartate carbamoyltransferase (ASPCT_2)
   L-Aspartate + Carbamoyl phosphate -> N-Carbamoyl-L-aspartate + H+ + Phosphate  (cytosol)
   Genes: k141_70_17

5. ATP pyridoxal 5'-phosphotransferase (ATPX5P)
   ATP + Pyridoxamine -> ADP + Pyridoxamine 5'-phosphate + H+  (cytosol)
   Genes: k141_172_136

6. DTTP cytidine 5'-phosphotransferase (CDDTPP)
   Cytidine + DTTP <-> CMP + DTDP + H+  (cytosol)
   Genes: k141_214_16

7. CMP deaminase (CMPDAi), EC 3.5.4.12
   CMP + H2O + H+ -> Ammonium + UMP  (cytosol)
   Genes: k141_103_26 or k141_242_4

8. CTP synthase  NH3 (CTPS1), EC 6.3.4.2
   ATP + Ammonium + UTP -> ADP + CTP + 2 H+ + Phosphate  (cytosol)
   Genes: k141_187_39

9. Cytidine kinase (ATP) (CYTDK1_1)
   ATP + Cytidine -> ADP + CMP + H+  (cytosol)
   Genes: k141_214_16

10. Cytidine kinase (GTP) (CYTDK2_1)
   Cytidine + GTP -> CMP + GDP + H+  (cytosol)
   Genes: k141_214_16

11. Cytidylate kinase (dCMP,dGTP) (CYTK11_1)
   Cytidine + DGTP <-> CMP + DGDP + H+  (cytosol)
   Genes: k141_214_16

12. DATP cytidine 5'-phosphotransferase (DACTPP)
   Cytidine + DATP -> CMP + DADP + H+  (cytosol)
   Genes: k141_214_16

13. DATP uridine 5'-phosphotransferase (DAUPP)
   DATP + Uridine -> DADP + UMP + H+  (cytosol)
   Genes: k141_214_16

14. DCTP cytidine 5'-phosphotransferase (DCPP)
   Cytidine + DCTP -> CMP + DCDP + H+  (cytosol)
   Genes: k141_214_16

15. DGTP uridine 5'-phosphotransferase (DGUPP)
   DGTP + Uridine -> DGDP + UMP + H+  (cytosol)
   Genes: k141_214_16

16. Dihydoorotic acid dehydrogenase NAD (DHORD6)
   (S)-Dihydroorotate + NAD+ -> H+ + NADH + Orotate  (cytosol)
   Genes: k141_220_10 and k141_220_9

17. Deoxyribokinase (DRBK_1)
   ATP + Deoxyribose -> 2-Deoxy-D-ribose 5-phosphate + ADP + H+  (cytosol)
   Genes: k141_234_12

18. DTTP uridine 5'-phosphotransferase (DTUPP)
   DTTP + Uridine -> DTDP + UMP + H+  (cytosol)
   Genes: k141_214_16

19. DUTP cytidine 5'-phosphotransferase (DUCYTP)
   Cytidine + DUTP -> CMP + DUDP + H+  (cytosol)
   Genes: k141_214_16

20. DUTP uridine 5'-phosphotransferase (DUUPP)
   DUTP + Uridine -> DUDP + UMP + H+  (cytosol)
   Genes: k141_214_16

21. Glutamyl-tRNA synthetase (GLUTRS_3)
   ATP + L-Glutamate + TRNA (Glu) -> AMP + L-Glutamyl-tRNA(Glu) + Diphosphate  (cytosol)
   Genes: k141_92_60

22. 5-Methylcytosine aminohydrolase (MCSNAH), EC 3.5.4.1
   5-Methylcytosine + H2O + H+ -> Ammonium + Thymine  (cytosol)
   Genes: k141_34_38

23. Nucleoside triphosphate pyrophosphorylase (ditp) (NTPP10_1)
   DITP(4-) + H2O -> DIMP C10H12N4O7P + Diphosphate + H+  (cytosol)
   Genes: k141_108_15

24. Nucleoside triphosphate pyrophosphorylase (xtp) (NTPP11_1)
   H2O + XTP -> Diphosphate + Xanthosine 5'-phosphate + H+  (cytosol)
   Genes: k141_108_15

25. Nucleoside triphosphate pyrophosphorylase (dgtp) (NTPP1_1)
   DGTP + H2O -> DGMP + Diphosphate + H+  (cytosol)
   Genes: k141_108_15

26. Nucleoside triphosphate pyrophosphorylase (gtp) (NTPP2_1)
   GTP + H2O -> GMP + Diphosphate + H+  (cytosol)
   Genes: k141_108_15

27. Nucleoside triphosphate pyrophosphorylase (utp) (NTPP8_1)
   H2O + UTP -> Diphosphate + UMP + H+  (cytosol)
   Genes: k141_108_15

28. Nucleoside triphosphate pyrophosphorylase (itp) (NTPP9_1)
   H2O + ITP -> IMP + Diphosphate + H+  (cytosol)
   Genes: k141_108_15

29. Purine-nucleoside phosphorylase (Adenosine) (PUNP1_1)
   Adenosine + Phosphate <-> Adenine + Alpha-D-Ribose 1-phosphate  (cytosol)
   Genes: k141_95_35

30. Purine-nucleoside phosphorylase (Deoxyadenosine) (PUNP2_1)
   Deoxyadenosine + Phosphate <-> 2-Deoxy-D-ribose 1-phosphate + Adenine  (cytosol)
   Genes: k141_95_35

31. Deoxyuridine phosphorylase (DURIPP_1)
   Deoxyuridine + Phosphate <-> 2-Deoxy-D-ribose 1-phosphate + Uracil  (cytosol)
   Genes: k141_95_35

32. Purine-nucleoside phosphorylase (Deoxyguanosine) (PUNP4_1)
   Deoxyguanosine + Phosphate <-> 2-Deoxy-D-ribose 1-phosphate + Guanine  (cytosol)
   Genes: k141_95_35

33. Purine-nucleoside phosphorylase (Deoxyinosine) (PUNP6_1)
   Deoxyinosine + Phosphate <-> 2-Deoxy-D-ribose 1-phosphate + Hypoxanthine  (cytosol)
   Genes: k141_95_35

34. Purine-nucleoside phosphorylase (Inosine) (PUNP5_1)
   Inosine + Phosphate <-> Hypoxanthine + Alpha-D-Ribose 1-phosphate  (cytosol)
   Genes: k141_95_35

35. Purine-nucleoside phosphorylase (Xanthosine) (PUNP7_1)
   Phosphate + Xanthosine <-> Alpha-D-Ribose 1-phosphate + Xanthine  (cytosol)
   Genes: k141_95_35

36. Purine-nucleoside phosphorylase (Guanosine) (PUNP3_1)
   Guanosine + Phosphate -> Guanine + Alpha-D-Ribose 1-phosphate  (cytosol)
   Genes: k141_95_35

37. Thymidine kinase (ATP:thymidine) (TMDK1_1)
   ATP + Thymidine -> ADP + DTMP + H+  (cytosol)
   Genes: k141_55_2

38. UTP cytidine 5'-phosphotransferase (UCPP)
   Cytidine + UTP -> CMP + UDP + H+  (cytosol)
   Genes: k141_214_16

39. DCTP uridine 5'-phosphotransferase (UDCTPP)
   DCTP + Uridine -> DCDP + UMP + H+  (cytosol)
   Genes: k141_214_16

40. UTP uridine 5'-phosphotransferase (UDUPP)
   Uridine + UTP -> UDP + UMP + H+  (cytosol)
   Genes: k141_214_16

41. Uridine kinase (ATP:Uridine) (URIK1_1)
   ATP + Uridine -> ADP + UMP + H+  (cytosol)
   Genes: k141_214_16

42. Uridine kinase (GTP:Uridine) (URIK2_1)
   GTP + Uridine -> GDP + UMP + H+  (cytosol)
   Genes: k141_214_16

43. Uridine kinase (ITP:Uridine) (URIK3_1)
   ITP + Uridine -> IDP + UMP + H+  (cytosol)
   Genes: k141_214_16

44. ITP cytidine 5'-phosphotransferase (UUPP)
   Cytidine + ITP -> CMP + IDP + H+  (cytosol)
   Genes: k141_30_45

45. Deoxyuridine kinase (ATP:Deoxyuridine) (DURIK1_1)
   ATP + Deoxyuridine -> ADP + DUMP + H+  (cytosol)
   Genes: k141_55_2

46. 5'-nucleotidase (dUMP) (NTD1_1)
   DUMP + H2O -> Deoxyuridine + Phosphate  (cytosol)
   Genes: k141_247_3 or k141_55_2

Genes: k141_103_88, k141_92_199, k141_70_17, k141_172_136, k141_214_16, k141_103_26, k141_242_4, k141_187_39, k141_220_10, k141_220_9, k141_234_12, k141_55_2, k141_95_35, k141_92_60, k141_34_38, k141_247_3, k141_108_15, k141_30_45